TCA cycle I (prokaryotic) in an organism or community that the file does not name
Subsystem of output_orthofinder_from_ec042 (PaulineGHG/aucomana), a genome-scale metabolic model of an organism or community that the file does not name. It holds 9 reactions and 14 genes.

reaction | equation | compartment | EC | gene rule | PMID
FUMHYDR-RXN: fumarate hydratase class I, anaerobic | (S)-malate <-> H2O + fumarate | cytosol | - | (SF1634) or (SF1635) or (SF4101) | -
RXN-14971: fumarate reductase | an electron-transfer quinone + succinate <-> an electron-transfer quinol + fumarate | cytosol | - | (SF4311) or (SF4312) | -
MALATE-DEH-RXN: NAD-dependent malic enzyme | (S)-malate + NAD+ <-> oxaloacetate + NADH + H+ | cytosol | - | (SF3276) or (SF1746) | -
CITSYN-RXN: citrate synthase | acetyl-CoA + H2O + oxaloacetate -> citrate + coenzyme A + H+ | cytosol | - | SF0577 | -
ACONITATEDEHYDR-RXN: aconitate hydratase 1 (citrate hydro-lyase 1) | citrate <-> cis-aconitate + H2O | cytosol | - | (SF0892) or (SF1280) or (SF0115) | -
ACONITATEHYDR-RXN: cis-aconitate hydratase | cis-aconitate + H2O <-> D-threo-isocitrate | cytosol | - | (SF0892) or (SF1280) or (SF0115) | -
ISOCITDEH-RXN: isocitrate dehydrogenase [NADP] | D-threo-isocitrate + NADP+ <-> 2-oxoglutarate + CO2 + NADPH | cytosol | - | SF1155 | -
2OXOGLUTARATEDEH-RXN: 2-oxoglutarate dehydrogenase complex | 2-oxoglutarate + coenzyme A + NAD+ -> succinyl-CoA + CO2 + NADH | cytosol | - | SF0571 | -
SUCCCOASYN-RXN: succinyl-CoA synthetase beta chain | succinate + coenzyme A + ATP <-> succinyl-CoA + ADP + phosphate | cytosol | - | SF0569 | -